1349827.3 (emmamglass/PATHGENN): Transport
Organism: Campylobacter jejuni subsp. jejuni M129
46 reactions.
The model file names no subsystems; reactions are grouped by the subsystem or pathway that their identifiers have in BiGG, VMH, KEGG or MetaCyc, so a group may be only a fragment of its pathway.

1. Thiamine Transport Via Abc System, EC 7.6.2.p
   Thiamin [extracellular] + H2O [extracellular] + ATP [cytosol] -> ADP [cytosol] + Phosphate [cytosol] + H+ [cytosol] + Thiamin [cytosol]

2. Folate Transport (Plasma Membrane)
   Folate [extracellular] <-> Folate [cytosol]

3. Sulfite Reductase (methylmenaquinone)
   Sulfite [extracellular] + 3 methymenaquinol 7 [extracellular] <-> 3 methylmenaquinone 7 [cytosol] + 3 H2O [cytosol] + H2S [cytosol]

4. Tetrathionate Reductase
   Tetrathionate [extracellular] + methymenaquinol 7 [extracellular] <-> 2 H2S2O3 [cytosol] + methylmenaquinone 7 [cytosol]

5. Chloride/Proton Antiport
   2 Cl- [extracellular] + H+ [extracellular] <-> 2 Cl- [cytosol] + H+ [cytosol]

6. Riboflavin permease
   Riboflavin [extracellular] <-> Riboflavin [cytosol]

7. adenosine transport via diffusion (extracellular to periplasm)
   Adenosine [extracellular] <-> Adenosine [cytosol]

8. Cotransport of L-phenylalanine and H+
   2 L-Phenylalanine [extracellular] + 2 H+ [extracellular] <-> 2 L-Phenylalanine [cytosol] + 2 H+ [cytosol]

9. Mg2+-Importing Atpase, EC 3.6.3.2, 7.2.2.m
   Mg [extracellular] + H2O [extracellular] + ATP [cytosol] -> Mg [cytosol] + ADP [cytosol] + Phosphate [cytosol] + H+ [cytosol]

10. Abc-Type Manganese Permease Complex, EC 3.6.3.35, 3.A.1.15.-, 7.2.2.c
   Mn2+ [extracellular] + H2O [extracellular] + ATP [cytosol] <-> Mn2+ [cytosol] + ADP [cytosol] + Phosphate [cytosol] + H+ [cytosol]

11. ATP phosphohydrolase (polar-amino-acid-importing), EC 3.6.3.21
   L-Tyrosine [extracellular] + H2O [extracellular] + ATP [cytosol] -> ADP [cytosol] + Phosphate [cytosol] + H+ [cytosol] + L-Tyrosine [cytosol]

12. deoxyadenosine transport via diffusion (extracellular to periplasm)
   Deoxyadenosine [extracellular] <-> Deoxyadenosine [cytosol]

13. deoxyuridine transport via diffusion (extracellular to periplasm)
   Deoxyuridine [extracellular] <-> Deoxyuridine [cytosol]

14. Light_rxn_1
   2 NADPH [cytosol] + O2 [cytosol] + 14 H+ [cytosol] -> 2 H2O [extracellular] + 2 NADP [cytosol] + 12 H+ [extracellular]

15. TRANS-RXN-227.cm
   Citrulline [extracellular] <-> Citrulline [cytosol]

16. Nicotinamide Transport
   Nicotinamide [extracellular] <-> Nicotinamide [cytosol]

17. Cotransport of L-methionine and H+
   2 L-Methionine [extracellular] + 2 H+ [extracellular] <-> 2 L-Methionine [cytosol] + 2 H+ [cytosol]

18. Pantothenate transport via diffusion (extracellular to periplasm)
   PAN [extracellular] <-> PAN [cytosol]

19. Oxaloacetate Decarboxylase (na pump)
   Oxaloacetate [extracellular] + H+ [extracellular] + 2 Na+ [extracellular] <-> CO2 [cytosol] + Pyruvate [cytosol] + 2 Na+ [cytosol]

20. Nonpolar-Amino-Acid-Transporting Atpase, EC 3.6.3.22
   L-Tryptophan [extracellular] + H2O [extracellular] + ATP [cytosol] -> ADP [cytosol] + Phosphate [cytosol] + L-Tryptophan [cytosol] + H+ [cytosol]

21. Rxnbwi-115367.Ce
   Co2+ [extracellular] + H2O [extracellular] + ATP [cytosol] <-> ADP [cytosol] + Phosphate [cytosol] + H+ [cytosol] + Co2+ [cytosol]

22. L-asparagine transport via ABC system (periplasm), EC 3.6.3.21
   L-Asparagine [extracellular] + H2O [extracellular] + ATP [cytosol] -> ADP [cytosol] + Phosphate [cytosol] + H+ [cytosol] + L-Asparagine [cytosol]

23. Biotin ABC transporter
   BIOT [extracellular] + H2O [extracellular] + ATP [cytosol] -> ADP [cytosol] + Phosphate [cytosol] + H+ [cytosol] + BIOT [cytosol]

24. Cotransport of L-leucine and H+
   2 L-Leucine [extracellular] + 2 H+ [extracellular] <-> 2 H+ [cytosol] + 2 L-Leucine [cytosol]

25. Nitrogen exchange, diffusion
   N2 [extracellular] <-> N2 [cytosol]

26. phosphate transport via ABC system (uptake, periplasm), EC 3.6.3.27, 3.A.1.7.-, 7.3.2.1
   Phosphate [extracellular] + H2O [extracellular] + ATP [cytosol] -> ADP [cytosol] + 2 Phosphate [cytosol] + H+ [cytosol]

27. sulfate transport exchange via proton symport
   H+ [extracellular] + Sulfite [extracellular] <-> H+ [cytosol] + Sulfite [cytosol]

28. Nonpolar-Amino-Acid-Transporting Atpase, EC 3.6.3.22
   L-Valine [extracellular] + H2O [extracellular] + ATP [cytosol] -> ADP [cytosol] + Phosphate [cytosol] + H+ [cytosol] + L-Valine [cytosol]

29. Fructose transport via PEP:Pyr PTS (f6p generating) (periplasm)
   D-Fructose [extracellular] + Phosphoenolpyruvate [cytosol] -> Pyruvate [cytosol] + D-fructose-6-phosphate [cytosol]

30. Vitamin B6 Transport (Plasma Membrane)
   Pyridoxol [extracellular] <-> Pyridoxol [cytosol]

31. JM_Cre_733
   Citrate [extracellular] + Oxaloacetate [extracellular] + H+ [extracellular] <-> Oxaloacetate [cytosol] + H+ [cytosol] + Citrate [cytosol]

32. Cotransport of L-alanine and H+
   2 L-Alanine [extracellular] + 2 H+ [extracellular] <-> 2 L-Alanine [cytosol] + 2 H+ [cytosol]

33. Light_rxn_2
   3 ADP [cytosol] + 3 Phosphate [extracellular] + 14 H+ [extracellular] <-> 3 H2O [cytosol] + 3 ATP [cytosol] + 11 H+ [cytosol]

34. Nonpolar-Amino-Acid-Transporting Atpase, EC 3.6.3.22
   L-Proline [extracellular] + H2O [extracellular] + ATP [cytosol] -> ADP [cytosol] + Phosphate [cytosol] + H+ [cytosol] + L-Proline [cytosol]

35. guanosine transport via diffusion (extracellular to periplasm)
   Guanosine [extracellular] <-> Guanosine [cytosol]

36. Cotransport of L-histidine and H+
   2 H+ [extracellular] + 2 L-Histidine [extracellular] <-> 2 H+ [cytosol] + 2 L-Histidine [cytosol]

37. calcium efflux  via ABC system, EC 3.6.3.-, 3.6.3.8, 7.2.2.h
   H2O [extracellular] + ATP [cytosol] + Ca2+ [extracellular] <-> ADP [cytosol] + Phosphate [cytosol] + Ca2+ [cytosol] + H+ [cytosol]

38. Cotransport of L-cysteine and H+
   2 H+ [extracellular] + 2 L-Cysteine [extracellular] <-> 2 H+ [cytosol] + 2 L-Cysteine [cytosol]

39. sodium independent glutamine/arginine exchange
   L-Arginine [extracellular] + L-Glutamine [extracellular] <-> L-Arginine [cytosol] + L-Glutamine [cytosol]

40. aspartate-glutamate peroxisomal shuttle
   L-Glutamate [extracellular] + L-Aspartate [extracellular] <-> L-Glutamate [cytosol] + L-Aspartate [cytosol]

41. Cotransport of L-serine and H+
   2 L-Serine [extracellular] + 2 H+ [extracellular] <-> 2 L-Serine [cytosol] + 2 H+ [cytosol]

42. Atp Phosphohydrolase (Polar-Amino-Acid-Importing), EC 3.6.3.21
   L-Lysine [extracellular] + H2O [extracellular] + ATP [cytosol] -> ADP [cytosol] + Phosphate [cytosol] + L-Lysine [cytosol] + H+ [cytosol]

43. Atp Phosphohydrolase (Polar-Amino-Acid-Importing), EC 3.6.3.21
   L-Threonine [extracellular] + H2O [extracellular] + ATP [cytosol] -> ADP [cytosol] + Phosphate [cytosol] + H+ [cytosol] + L-Threonine [cytosol]

44. L-Isoleucine Transport In Via Sodium Symport
   L-Isoleucine [extracellular] + Na+ [extracellular] <-> L-Isoleucine [cytosol] + Na+ [cytosol]

45. Cotransport of L-glycine and H+
   2 Glycine [extracellular] + 2 H+ [extracellular] <-> 2 Glycine [cytosol] + 2 H+ [cytosol]

46. D-Glucose Transport Via Pep:Pyr Pts
   D-Glucose [extracellular] + Phosphoenolpyruvate [cytosol] -> Pyruvate [cytosol] + D-glucose-6-phosphate [cytosol]